KBase model GCF_000166415.1: Riboflavin metabolism
Organism: Halanaerobium hydrogeniformans
9 reactions and 5 genes.
The model file names no subsystems; reactions are grouped by the subsystem or pathway that their identifiers have in BiGG, VMH, KEGG or MetaCyc, so a group may be only a fragment of its pathway.

1. D-ribulose 5-phosphate formate-lyase (L-3,4-dihydroxybutan-2-one 4-phosphate-forming), EC 4.1.99.12
   D-Ribulose5-phosphate => Formate + H+ + 3-4-dihydroxy-2-butanone4-phosphate  (cytosol)
   Genes: HALSA_RS05810

2. 5-amino-6-(D-ribitylamino)uracil butanedionetransferase, EC 2.5.1.78
   4--1-D-Ribitylamino-5-aminouracil + 3-4-dihydroxy-2-butanone4-phosphate <=> 2 H2O + Phosphate + H+ + 6-7-Dimethyl-8--1-D-ribityllumazine  (cytosol)
   Genes: HALSA_RS05815

3. 6,7-Dimethyl-8-(1-D-ribityl)lumazine:6,7-dimethyl-8-(1-D-ribityl)lumazine 2,3-butanediyltransferase, EC 2.5.1.9
   H+ + 2 6-7-Dimethyl-8--1-D-ribityllumazine => Riboflavin + 4--1-D-Ribitylamino-5-aminouracil  (cytosol)
   Genes: HALSA_RS05805

4. ATP:riboflavin 5'-phosphotransferase, EC 2.7.1.26
   ATP + Riboflavin <=> ADP + FMN + H+  (cytosol)
   Genes: HALSA_RS06695

5. ATP:FMN adenylyltransferase, EC 2.7.7.2
   ATP + FMN => PPi + FAD  (cytosol)
   Genes: HALSA_RS06695

6. GTP 7,8-8,9-dihydrolase (diphosphate-forming), EC 3.5.4.25
   3 H2O + GTP => PPi + Formate + 3 H+ + 2,5-Diamino-6-(5'-phosphoribosylamino)-4-pyrimidineone  (cytosol)
   Genes: HALSA_RS05810

7. 2,5-Diamino-6-hydroxy-4-(5-phosphoribosylamino)-pyrimidine 2-aminohydrolase, EC 3.5.4.26
   H2O + H+ + 2,5-Diamino-6-(5'-phosphoribosylamino)-4-pyrimidineone => NH3 + 5-Amino-6--5-phosphoribosylaminouracil  (cytosol)
   Genes: HALSA_RS05800

8. 5-amino-6-(5-phosphoribitylamino)uracil:NADP+ 1'-oxidoreductase, EC 1.1.1.193
   NADP + 5-Amino-6--5-phosphoribitylaminouracil <=> NADPH + H+ + 5-Amino-6--5-phosphoribosylaminouracil  (cytosol)
   Genes: HALSA_RS05800

9. pyrimidine phosphatase, EC 3.1.3.-, 3.1.3.104
   H2O + 5-Amino-6--5-phosphoribitylaminouracil => Phosphate + 4--1-D-Ribitylamino-5-aminouracil  (cytosol)

Genes: HALSA_RS05810, HALSA_RS06695, HALSA_RS05815, HALSA_RS05805, HALSA_RS05800